One subsystem of filtered-Reactions.tbl (DriesClose/Validation-PaRMMoSaHN), a genome-scale metabolic model of an organism or community that the file does not name: 3 reactions and 3 genes.

1. N-[(R)-4'-Phosphopantothenoyl]-L-cysteine carboxy-lyase, EC 4.1.1.36
   H+ + (R)-4'-Phosphopantothenoyl-L-cysteine -> CO2 + Phosphopantetheine  (cytosol)
   Genes: MAHDIM_03215
   KEGG R03269; MetaNetX MNXR103098

2. ATP:pantetheine-4'-phosphate adenylyltransferase, EC 2.7.7.3
   ATP + Phosphopantetheine <-> PPi + Dephospho-CoA  (cytosol)
   Genes: MAHDIM_12280
   KEGG R03035; MetaNetX MNXR95892

3. ATP:dephospho-CoA 3'-phosphotransferase, EC 2.7.1.24
   ATP + Dephospho-CoA -> H+ + ADP + CoA  (cytosol)
   Genes: MAHDIM_03745
   KEGG R00130; MetaNetX MNXR97762

Subsystem: coenzyme A biosynthesis I (prokaryotic)